Glutamate metabolism in Methanosarcina barkeri str. Fusaro
Subsystem of bigg_iAF692-sbml3 (dengxiao01/model_contorl), a genome-scale metabolic model of Methanosarcina barkeri str. Fusaro. It holds 4 reactions and 14 genes.
The model file names no subsystems; reactions are grouped by the subsystem or pathway that their identifiers have in BiGG, VMH, KEGG or MetaCyc, so a group may be only a fragment of its pathway.

reaction | equation | compartment | EC | gene rule | PMID
mnxr100098c3 | H(+) + glutathione disulfide + NADPH <=> 2 glutathione + NADP(+) | cytoplasm | 1.6.4.2, 1.8.1.7, 1.8.4.2 | Mbar_A3561 or Mbar_A0570 | -
mnxr145055c3 | L-glutamine + ATP + L-Glutamyl-tRNA(Gln) + H2O => ADP + L-glutamate + L-Glutaminyl-tRNA(Gln) + phosphate | cytoplasm | 6.3.5.7 | (gatA;Mbar_A0883 and gatB;Mbar_A0884 and gatC;Mbar_A0882) or (gatA;Mbar_A0883 and gatE;Mbar_A2389 and gatC;Mbar_A0882) | -
mnxr95942c3 | H(+) + L-glutamate => CO2 + 4-aminobutanoate | cytoplasm | 4.1.1.15 | mfnA;Mbar_A0977 or Mbar_A2744 or pdaD;Mbar_A2492 or pdaD;Mbar_A2039 | -
mnxr145072c3 | 2-oxoglutarate + L-glutamine + Coenzyme ferredoxin 420-2 (reduced) => Coenzyme ferredoxin 420-2 (oxidized) + 2 L-glutamate | cytoplasm | - | (Mbar_A0665 and Mbar_A0227) or (Mbar_A0664 and Mbar_A0227) or (Mbar_A0663 and Mbar_A0227) | -